S1SBMLmodel (Benjamin-Reyes-S/MitoCore-curation-workflow): Beta-alanine degradation
Organism: Homo sapiens
4 reactions and 2 genes.

- NADP + CoA + 3-Oxopropanoate → NADPH + CO2 + Acetyl-CoA in the mitochondrion. MMSAD3m2 MitoCore 3-Oxopropanoate + CoA + NADP+ --> Acetyl-CoA + CO2 + NADPH + H+ (EC 1.2.1.18), encoded by ALDH6A1. KEGG R00706.
- NAD [mitochondrion] + CoA [mitochondrion] + 3-Oxopropanoate [mitochondrion] + 0.000252525 Pseudo-metabolite of protein ENSG00000119711 [sMOMENT] + 0.0146061 prot_pool pseudometabolite for unmeasured proteins [autoPACMEN] → NADH [mitochondrion] + CO2 [mitochondrion] + Acetyl-CoA [mitochondrion]. MMSAD3m 3-Oxopropanoate + CoA + NAD+ --> Acetyl-CoA + CO2 + NADH + H+ (EC 1.2.1.18, 1.2.1.27), encoded by ALDH6A1. Rhea 22993, 22992; KEGG R00705; MetaNetX MNXR188441.
- 2-Oxoglutarate [mitochondrion] + beta-Alanine [mitochondrion] + 1.17166e-05 Pseudo-metabolite of protein ENSG00000183044 [sMOMENT] + 0.000661275 prot_pool pseudometabolite for unmeasured proteins [autoPACMEN] → L-Glutamate [mitochondrion] + 3-Oxopropanoate [mitochondrion]. APAT2rm beta-Alanine + 2-Oxoglutarate --> 3-Oxopropanoate + L-Glutamate (EC 2.6.1.19, 2.6.1.55), encoded by ABAT. Rhea 30699; KEGG R00908; MetaNetX MNXR95862.
- L-Glutamate [mitochondrion] + 3-Oxopropanoate [mitochondrion] + 1.17166e-05 Pseudo-metabolite of protein ENSG00000183044 [sMOMENT] + 0.000661275 prot_pool pseudometabolite for unmeasured proteins [autoPACMEN] → 2-Oxoglutarate [mitochondrion] + beta-Alanine [mitochondrion]. APAT2rm beta-Alanine + 2-Oxoglutarate --> 3-Oxopropanoate + L-Glutamate (EC 2.6.1.19, 2.6.1.55), encoded by ABAT. Rhea 30699; KEGG R00908; MetaNetX MNXR95862.

Genes: ALDH6A1, ABAT